One subsystem of akk_GCF_000020225.1 (Zhangjyfree/fast-mic-manuscript), a genome-scale metabolic model of an organism or community that the file does not name: 11 reactions and 7 genes.

1. hydrogen-carbonate:L-glutamine amido-ligase (ADP-forming, carbamate-phosphorylating), EC 6.3.5.5
   H2O + 2 ATP + L-Glutamine + H2CO3 → Phosphate + 2 H+ + 2 ADP + Carbamoylphosphate + L-Glutamate  (cytosol)
   Genes: NC_010655_1_1252 and (NC_010655_1_1253 or NC_010655_1_620)

2. Carbamoyl-phosphate:L-aspartate carbamoyltransferase, EC 2.1.3.2
   Carbamoylphosphate + L-Aspartate ⇌ Phosphate + H+ + N-Carbamoyl-L-aspartate  (cytosol)
   Genes: NC_010655_1_114

3. (S)-Dihydroorotate amidohydrolase, EC 3.5.2.3
   H2O + S-Dihydroorotate ⇌ H+ + N-Carbamoyl-L-aspartate  (cytosol)
   Genes: NC_010655_1_113 or NC_010655_1_2034

4. rxn07456, EC 6.3.5.5
   NH3 + 2 ATP + H2CO3 → Phosphate + 2 H+ + 2 ADP + Carbamoylphosphate  (cytosol)
   Genes: NC_010655_1_1252 and (NC_010655_1_1253 or NC_010655_1_620)

5. (S)-dihydroorotate:quinone oxidoreductase, EC 1.3.5.2
   S-Dihydroorotate + Ubiquinone-8 → Orotate + Ubiquinol-8  (cytosol)
   Genes: NC_010655_1_378

6. Orotidine-5'-phosphate:diphosphate phospho-alpha-D-ribosyl-transferase, EC 2.4.2.10
   PRPP + Orotate → PPi + H+ + Orotidylic acid  (cytosol)

7. orotidine-5'-phosphate carboxy-lyase (UMP-forming), EC 4.1.1.23
   H+ + Orotidylic acid → CO2 + UMP  (cytosol)

8. 5-fluorouridine monophosphate:diphosphate phospho-alpha-D-ribosyl-transferase, EC 2.4.2.10
   PRPP + 5-FU → PPi + 5-Fluorouridine monophosphate  (cytosol)

9. dihydroorotate dehydrogenase, EC 1.3.5.2
   S-Dihydroorotate + Menaquinone 7 → Orotate + mql7  (cytosol)
   Genes: NC_010655_1_378

10. dihydroorotate dehydrogenase, EC 1.3.5.2
   S-Dihydroorotate + methylmenaquinone 7 → Orotate + methymenaquinol 7  (cytosol)
   Genes: NC_010655_1_378

11. (S)-dihydroorotate:quinone oxidoreductase, EC 1.3.5.2
   S-Dihydroorotate + Chinone → Orotate + Quinol  (cytosol)
   Genes: NC_010655_1_378

Subsystem: UMP biosynthesis I